EMBL GEMs Clostridium beijerinckii NCIMB 14988: Glycolysis
Organism: Clostridium beijerinckii NCIMB 14988
3 reactions and 1 gene.
The model file names no subsystems; reactions are grouped by the subsystem or pathway that their identifiers have in BiGG, VMH, KEGG or MetaCyc, so a group may be only a fragment of its pathway.

1. Dehydrogluconokinase (2DHGLCK), EC 2.7.1.13
   ATP + 2 H+ + 2-Dehydro-D-gluconate => ADP + 6-Phospho-2-dehydro-D-gluconate  (cytosol)
   Genes: WP_061114933.1

2. Phosphogluconate 2 dehydrogenase (PGLCNDH), EC 1.1.1.43
   NADPH + 6-Phospho-2-dehydro-D-gluconate <=> 6-Phospho-D-gluconate + 2 H+ + NADP+  (cytosol)

3. GADktpp, EC 1.1.99.3
   FAD [cytosol] + D-Gluconate [periplasm] <=> FADH2 [cytosol] + 2-Dehydro-D-gluconate [periplasm]